Beta oxidation of unsaturated fatty acids (n-7) (mitochondrial) in Homo sapiens
Subsystem of RPMI_8226 (SysBioChalmers/EnzymeConstrained_humanModels), a genome-scale metabolic model of Homo sapiens. It holds 17 reactions and 13 genes.

reaction | equation | compartment | EC | gene rule | PMID
Medium-Chain Acyl Coenzyme A Dehydrogenase | (13Z)-eicosenoyl-CoA + FAD → FADH2 + trans,cis-2,13-eicosadienoyl-CoA | mitochondria | 1.3.8.7, 1.3.8.8, 1.3.8.9, 1.3.99.- | ACADVL or ACADM or ACAD9 | -
Enoyl Coenzyme A Hydratase | H2O + trans,cis-2,13-eicosadienoyl-CoA → 3(S)-hydroxy-13-cis-eicosenoyl-CoA | mitochondria | 4.2.1.17 | HADHA and EHHADH and ECHS1 | -
3-Hydroxyacyl Coenzyme A Dehydrogenase | 3(S)-hydroxy-13-cis-eicosenoyl-CoA + NAD+ → 3-oxo-13-cis-eicosenoyl-CoA + H+ + NADH | mitochondria | 1.1.1.35, 1.1.1.211 | HSD17B10 and HADHA and HADH | -
Acetyl Coenzyme A C-Acyltransferase | 3-oxo-13-cis-eicosenoyl-CoA + CoA → acetyl-CoA + cis-vaccenoyl-CoA | mitochondria | 2.3.1.16, 1.1.1.211 | HADHA and HADHB and ACAA2 | -
Medium-Chain Acyl Coenzyme A Dehydrogenase | cis-vaccenoyl-CoA + FAD → FADH2 + trans,cis-octadeca-2,11-dienoyl-CoA | mitochondria | 1.3.8.7, 1.3.8.8, 1.3.8.9, 1.3.99.- | ACADVL or ACADM or ACAD9 | -
Enoyl Coenzyme A Hydratase | H2O + trans,cis-octadeca-2,11-dienoyl-CoA → (S)-3-hydroxy-11-cis-octadecenoyl-CoA | mitochondria | 4.2.1.17 | HADHA and EHHADH and ECHS1 | -
3-Hydroxyacyl Coenzyme A Dehydrogenase | (S)-3-hydroxy-11-cis-octadecenoyl-CoA + NAD+ → 3-oxo-11-cis-octadecenoyl-CoA + H+ + NADH | mitochondria | 1.1.1.35, 1.1.1.211 | HSD17B10 and HADHA and HADH | -
Acetyl Coenzyme A C-Acyltransferase | 3-oxo-11-cis-octadecenoyl-CoA + CoA → acetyl-CoA + palmitoleoyl-CoA | mitochondria | 2.3.1.16, 1.1.1.211 | HADHA and HADHB and ACAA2 | -
HMR_3250 | FAD + palmitoleoyl-CoA → FADH2 + trans,cis-hexadeca-2,9-dienoyl-CoA | mitochondria | 1.3.8.7, 1.3.8.8, 1.3.8.9, 1.3.99.- | ACADVL or ACADM or ACAD9 | 1047780, 8973539, 11135616
HMR_3252 | H2O + trans,cis-hexadeca-2,9-dienoyl-CoA → (S)-3-hydroxypalmitoleoyl-CoA | mitochondria | 4.2.1.17 | HADHA and EHHADH and ECHS1 | 9920399, 10407780, 9568246, 7923814
HMR_3254 | (S)-3-hydroxypalmitoleoyl-CoA + NAD+ → 3-oxopalmitoleoyl-CoA + H+ + NADH | mitochondria | 1.1.1.35, 1.1.1.211 | HSD17B10 and HADHA and HADH | 7923814, 8319713, 11427448, 9920399
HMR_3256 | 3-oxopalmitoleoyl-CoA + CoA → (7Z)-tetradecenoyl-CoA + acetyl-CoA | mitochondria | 2.3.1.16, 1.1.1.211 | HADHA and HADHB and ACAA2 | 7923814, 9920399, 9568246
HMR_3258 | (7Z)-tetradecenoyl-CoA + FAD → FADH2 + trans,cis-myristo-2,7-dienoyl-CoA | mitochondria | 1.3.8.7, 1.3.8.8, 1.3.8.9, 1.3.99.- | ACADVL or ACADM or ACAD9 | 1047780, 8973539, 11135616
HMR_3260 | H2O + trans,cis-myristo-2,7-dienoyl-CoA → cis-(3S)-hydroxytetradec-7-enoyl-CoA | mitochondria | 4.2.1.17 | HADHA and EHHADH and ECHS1 | 9568246, 7923814, 9920399, 10407780
HMR_3262 | cis-(3S)-hydroxytetradec-7-enoyl-CoA + NAD+ → 3-oxomyrist-7-enoyl-CoA + H+ + NADH | mitochondria | 1.1.1.35, 1.1.1.211 | HSD17B10 and HADHA and HADH | 8319713, 11427448, 9920399, 7923814
HMR_3264 | 3-oxomyrist-7-enoyl-CoA + CoA → (5Z)-dodecenoyl-CoA + acetyl-CoA | mitochondria | 2.3.1.16, 1.1.1.211 | HADHA and HADHB and ACAA2 | 9920399, 9568246, 7923814
HMR_3272 | (2E)-dodecenoyl-CoA ⇌ (5Z)-dodecenoyl-CoA | mitochondria | 5.3.3.8, 5.3.3.- | ECH1 or ECI1 or ECI2 | 8486162

Genes: ACADVL, ACADM, ACAD9, HADHA, EHHADH, ECHS1, HSD17B10, HADH, HADHB, ACAA2, ECH1, ECI1, ECI2